Methionine and cysteine metabolism in Actinomyces naeslundii str. Howell 279
Subsystem of AGORA 1.03 Actinomyces naeslundii str. Howell 279, a genome-scale metabolic model of Actinomyces naeslundii str. Howell 279. It holds 19 reactions and 14 genes.

reaction | equation | compartment | EC | gene rule | PMID
HSERTA: homoserine O-trans-acetylase | Acetyl-CoA + L-homoserine <=> O-Acetyl-L-homoserine + CoA | cytosol | 2.3.1.31 | g.24325.CDS.1483 or g.24325.CDS.1216 | -
AHSERL2: O-acetylhomoserine (thiol)-lyase | O-Acetyl-L-homoserine + Hydrogen sulfide => acetate + H+ + L-homocysteine | cytosol | 2.5.1.49 | g.24325.CDS.992 | -
AHSERL3: O-Acetyl-L-homoserine acetate-lyase | O-Acetyl-L-homoserine + Reduced thioredoxin + thiosulfate(2-) <=> acetate + H+ + L-homocysteine + Sulfite + Oxidized thioredoxin | cytosol | - | g.24325.CDS.992 | -
CYSS3r: cysteine synthase (Thiosulfate) | O-Acetyl-L-serine + Reduced thioredoxin + thiosulfate(2-) <=> acetate + L-cysteine + H+ + Sulfite + Oxidized thioredoxin | cytosol | - | g.24325.CDS.2231 | -
METB1: O-Acetyl-L-homoserine succinate-lyase (adding cysteine) | O-Acetyl-L-homoserine + L-cysteine => acetate + L-cystathionine + H+ | cytosol | 2.5.1.48 | g.24325.CDS.1127 | -
SHSL1r: O-succinylhomoserine lyase reversible | L-cysteine + O-Succinyl-L-homoserine <=> L-cystathionine + H+ + Succinate | cytosol | - | g.24325.CDS.1127 | -
SHSL4r: O-succinylhomoserine lyase (elimination), reversible | H2O + O-Succinyl-L-homoserine <=> 2-Oxobutanoate + H+ + Ammonium + Succinate | cytosol | 2.5.1.48, 4.2.99.9, 4.3.1 | g.24325.CDS.1127 | -
HCYSMT: homocysteine S-methyltransferase | S-Adenosyl-L-methionine + L-homocysteine => S-Adenosyl-L-homocysteine + H+ + L-methionine | cytosol | 2.1.1, 2.1.1.10 | g.24325.CDS.1494 | -
5MTHCYST: Methyltransferase | 5 Methyltetrahydropteroyltri L glutamate + S-Adenosyl-L-homocysteine + H+ <=> S-Adenosyl-L-methionine + Tetrahydropteroyltri L glutamate | cytosol | - | g.24325.CDS.1225 | -
AHCYSNS_r: S-adenosylhomocysteine nucleosidase reversible | S-Adenosyl-L-homocysteine + H2O <=> Adenine + S-Ribosyl-L-homocysteine | cytosol | 3.2.2.9 | g.24325.CDS.656 and g.24325.CDS.656 | -
RHCCE: S-ribosylhomocysteine cleavage enzyme | S-Ribosyl-L-homocysteine => 4,5-dihydroxy-2,3-pentanedione + L-homocysteine | cytosol | 4.4.1.21 | g.24325.CDS.284 | -
HCYSMT2: Homocysteine Methyltransferase | L-homocysteine + S-Methyl-L-methionine => H+ + 2 L-methionine | cytosol | 2.1.1.10 | g.24325.CDS.1494 | -
METAT: Methionine Adenosyltransferase | ATP + H2O + L-methionine => S-Adenosyl-L-methionine + phosphate + Diphosphate | cytosol | 2.5.1.6 | g.24325.CDS.1341 | -
MTHPTGHM: 5 methyltetrahydropteroyltriglutamate homocysteine S methyltransferase | 5 Methyltetrahydropteroyltri L glutamate + L-homocysteine => L-methionine + Tetrahydropteroyltri L glutamate | cytosol | - | g.24325.CDS.1225 | -
MCLOR: 3-Mercaptolactate:NAD+ Oxidoreductase | 3-Mercaptolactate + NAD+ <=> H+ + 3-mercaptopyruvate + NADH | cytosol | - | g.24325.CDS.362 or g.24325.CDS.1921 | -
RE3009C | Phosphoadenosine phosphosulfate + Reduced thioredoxin => 2 H+ + adenosine 3,5-bismonophosphate(4-) + Sulfite + Oxidized thioredoxin | cytosol | - | g.24325.CDS.1293 and g.24325.CDS.1293 | -
SERATi: Serine acetyltransferase (EC 2.3.1.30) | Acetyl-CoA + L-serine => O-Acetyl-L-serine + CoA | cytosol | - | g.24325.CDS.2465 | -
CYSS: cysteine synthase | O-Acetyl-L-serine + Hydrogen sulfide => acetate + L-cysteine + H+ | cytosol | 2.5.1.47, 2.5.1.65 | g.24325.CDS.2231 | -
SHSL2: O-succinylhomoserine lyase (H2S), irreversible | Hydrogen sulfide + O-Succinyl-L-homoserine => H+ + L-homocysteine + Succinate | cytosol | 2.5.1.-, 2.5.1.48 | g.24325.CDS.992 | -